AGORA2 Staphylococcus aureus M0455: Tyrosine metabolism
Organism: Staphylococcus aureus M0455
3 reactions and 4 genes.

1. prephenate dehydrogenase, EC 1.3.1.12
   NAD+ + Prephenate -> 3-(4-hydroxyphenyl)pyruvate + CO2 + NADH  (cytosol)
   Genes: 1224931.3.854_15.peg
   MetaNetX MNXR4402

2. Tyrosine Transaminase, EC 2.6.1.1, 2.6.1.5, 2.6.1.57, 2.6.1.9
   2-Oxoglutarate + L-tyrosine <-> 3-(4-hydroxyphenyl)pyruvate + L-glutamate  (cytosol)
   Genes: 1224931.3.1429_21.peg or 1224931.3.242_17.peg
   KEGG R00734; MetaNetX MNXR105000

3. PrephenateNADP+ oxidoreductase(decarboxylating), EC 1.3.1.13
   NADP+ + Prephenate -> 3-(4-hydroxyphenyl)pyruvate + CO2 + NADPH  (cytosol)
   Genes: B964_RS08130
   MetaNetX MNXR4403

Genes: 1224931.3.854_15.peg, B964_RS08130, 1224931.3.1429_21.peg, 1224931.3.242_17.peg